One subsystem of Path2Models BMID000000140694, a genome-scale metabolic model of Gemmatimonas aurantiaca (strain T-27 / DSM 14586 / JCM 11422 / NBRC 100505): 22 reactions and 25 genes.
The model assigns no subsystems; reactions are grouped by the KEGG pathway of their KEGG reaction, so a group may be only a fragment of its pathway. Arrows are two-way because the pipeline did not curate directions.

1. Acetyl-CoA:acetyl-CoA C-acetyltransferase, EC 2.3.1.16, 2.3.1.9
   CoA + acetoacetyl-CoA(4-) ⇌ 2 acetyl-CoA(4-)  (intracellular)
   Genes: GAU_1289 or GAU_3244

2. 3-Oxopropanoate:NAD+ oxidoreductase (decarboxylating, CoA-acetylating), EC 1.2.1.-, 1.2.1.18, 1.2.1.27
   CoA + 3-oxopropanoate + NAD(+) ⇌ NADH(2-) + CO(2) + acetyl-CoA(4-)  (intracellular)
   Genes: GAU_3553

3. 3-Oxopropanoate:NADP+ oxidoreductase (decarboxylating, CoA-acetylating), EC 1.2.1.-, 1.2.1.18
   CO(2) + acetyl-CoA(4-) + NADPH ⇌ CoA + 3-oxopropanoate + NADP(+)  (intracellular)
   Genes: GAU_3553

4. L-Alanine:3-oxopropanoate aminotransferase, EC 2.6.1.18
   3-oxopropanoate + L-alanine zwitterion ⇌ beta-alanine zwitterion + pyruvate  (intracellular)
   Genes: GAU_3545 or MetaCyc_GI3W_3598_MONOMER

5. beta-alanine:2-oxoglutarate aminotransferase, EC 2.6.1.19, 2.6.1.55
   3-oxopropanoate + L-glutamate ⇌ beta-alanine zwitterion + 2-oxoglutarate  (intracellular)
   Genes: GAU_3545

6. 3-oxopropanoate:NADP+ oxidoreductase (CoA-malonylating), EC 1.2.1.-, 1.2.1.18, 1.2.1.75
   H(+) + malonyl-CoA(5-) + NADPH ⇌ CoA + 3-oxopropanoate + NADP(+)  (intracellular)
   Genes: GAU_3553

7. 3-hydroxypropanoate:NAD+ oxidoreductase, EC 1.1.1.59
   H(+) + NADH(2-) + 3-oxopropanoate ⇌ NAD(+) + 3-hydroxypropanoate  (intracellular)

8. R03158, EC 3.1.2.4
   H(+) + CoA + 3-hydroxypropanoate ⇌ 3-hydroxypropanoyl-CoA(4-) + H2O  (intracellular)

9. 3-Hydroxypropionyl-CoA hydro-lyase, EC 4.2.1.116, 4.2.1.17
   H2O + acryloyl-CoA(4-) ⇌ 3-hydroxypropanoyl-CoA(4-)  (intracellular)
   Genes: GAU_2856 or MetaCyc_GI3W_824_MONOMER

10. (S)-Methylmalonate semialdehyde:NAD+ oxidoreductase (CoA-propanoylating), EC 1.2.1.27
   CoA + NAD(+) + (S)-methylmalonate semialdehyde ⇌ NADH(2-) + CO(2) + propionyl-CoA(4-)  (intracellular)
   Genes: GAU_3553

11. 3-Oxopropanoate:NAD+ oxidoreductase (decarboxylating, CoA-acetylating), EC 1.2.1.18
   H(+) + NADH(2-) + (R)-methylmalonyl-CoA(5-) ⇌ CoA + NAD(+) + (S)-methylmalonate semialdehyde  (intracellular)
   Genes: GAU_3553

12. Propane-1,3-diol:NAD+ 1-oxidoreductase, EC 1.1.1.1, 1.1.1.202
   H(+) + NADH(2-) + propanal ⇌ propan-1-ol + NAD(+)  (intracellular)
   Genes: MetaCyc_GI3W_2953_MONOMER or MetaCyc_GI3W_3214_MONOMER or MetaCyc_GI3W_2739_MONOMER

13. Propanoyl-CoA:carbon-dioxide ligase (ADP-forming), EC 6.4.1.3
   H(+) + (S)-methylmalonyl-CoA(5-) + ADP + phosphate ⇌ ATP + bicarbonate + propionyl-CoA(4-)  (intracellular)
   Genes: GAU_1783

14. Acetyl-CoA:carbon-dioxide ligase (ADP-forming), EC 6.4.1.2
   H(+) + malonyl-CoA(5-) + ADP + phosphate ⇌ acetyl-CoA(4-) + ATP + bicarbonate  (intracellular)
   Genes: GAU_0736 or GAU_1756 or GAU_1923 or GAU_1925

15. propanoyl-CoA:phosphate propanoyltransferase, EC 2.3.1.8, 2.3.1.n10
   CoA + propanoyl phosphate ⇌ propionyl-CoA(4-) + phosphate  (intracellular)
   Genes: GAU_1886

16. Propionyladenylate:CoA propionyltransferase, EC 6.2.1.1, 6.2.1.17
   H(+) + AMP + propionyl-CoA(4-) ⇌ CoA + propanoyl-AMP(1-)  (intracellular)
   Genes: GAU_3191 or GAU_2600

17. ATP:propanoate adenylyltransferase, EC 2.8.3.1, 6.2.1.1, 6.2.1.17
   H(+) + ATP + propionate ⇌ diphosphate(3-) + propanoyl-AMP(1-)  (intracellular)
   Genes: GAU_3191 or GAU_2600

18. Propanoyl-CoA:(acceptor) 2,3-oxidoreductase, EC 1.3.8.7, 1.3.99.3
   Electron-transferring flavoprotein + propionyl-CoA(4-) ⇌ a reduced electron-transfer flavoprotein + acryloyl-CoA(4-)  (intracellular)
   Genes: GAU_3272

19. ATP:propanoate phosphotransferase, EC 2.7.2.1, 2.7.2.15
   ATP + propionate ⇌ propanoyl phosphate + ADP  (intracellular)
   Genes: GAU_2221

20. Succinate:CoA ligase (ADP-forming), EC 6.2.1.4, 6.2.1.5
   ADP + phosphate + succinyl-CoA(5-) ⇌ CoA + succinate(2-) + ATP  (intracellular)
   Genes: GAU_1645 or GAU_1646

21. Succinate:CoA ligase (GDP-forming), EC 6.2.1.4
   H(+) + CoA + succinate(2-) + GTP ⇌ GDP(2-) + phosphate + succinyl-CoA(5-)  (intracellular)
   Genes: GAU_1645 or GAU_1646

22. (R)-Methylmalonyl-CoA CoA-carbonylmutase, EC 5.4.99.2
   succinyl-CoA(5-) ⇌ (R)-methylmalonyl-CoA(5-)  (intracellular)
   Genes: GAU_1457 or GAU_1708 or GAU_2108

Subsystem: Propanoate metabolism